One subsystem of KBase model GCF_000235405.2, a genome-scale metabolic model of Fervidobacterium pennivorans DSM 9078: 11 reactions and 12 genes.
The model file names no subsystems; reactions are grouped by the subsystem or pathway that their identifiers have in BiGG, VMH, KEGG or MetaCyc, so a group may be only a fragment of its pathway.

reaction | equation | compartment | EC | gene rule | PMID
5-Methylthio-5-deoxy-D-ribose-1-phosphate ketol-isomerase | methylthioribose-1-phosphate <-> methylthioribulose-1-phosphate | cytosol | 5.3.1.23 | FERPE_RS00260 | -
S-Adenosyl-L-homocysteine homocysteinylribohydrolase | H2O + S-Adenosyl-homocysteine <-> Adenine + S-Ribosylhomocysteine | cytosol | 3.2.2.9 | FERPE_RS05110 | -
Methylthioadenosine methylthioribohydrolase | H2O + 5-Methylthioadenosine <-> Adenine + 5-Methylthio-D-ribose | cytosol | 3.2.2.16, 3.2.2.9 | FERPE_RS05110 | -
S-Adenosyl-L-homocysteine hydrolase | H2O + S-Adenosyl-homocysteine <-> Homocysteine + Adenosine | cytosol | 3.3.1.1 | FERPE_RS01850 | -
5-Methyltetrahydrofolate:L-homocysteine S-methyltransferase | Homocysteine + 5-Methyltetrahydrofolate <-> L-Methionine + Tetrahydrofolate | cytosol | 2.1.1.13 | FERPE_RS04795 or FERPE_RS03045 | -
ATP:L-methionine S-adenosyltransferase | H2O + ATP + L-Methionine -> Phosphate + PPi + S-Adenosyl-L-methionine + H+ | cytosol | 2.5.1.6 | FERPE_RS01785 | -
S-adenosyl-L-methionine carboxy-lyase [(5-deoxy-5-adenosyl)(3-aminopropyl)methylsulfonium-forming] | S-Adenosyl-L-methionine + H+ -> CO2 + S-Adenosylmethioninamine | cytosol | 4.1.1.50 | FERPE_RS08575 | -
S-Adenosylmethioninamine:putrescine 3-aminopropyltransferase | Putrescine + S-Adenosylmethioninamine -> H+ + 5-Methylthioadenosine + Spermidine | cytosol | 2.5.1.16 | FERPE_RS08570 | -
L-methionine:oxidized-thioredoxin S-oxidoreductase | H2O + L-Methionine + trdox <-> L-Methionine S-oxide + trdrd | cytosol | 1.8.4.13, 1.8.4.14 | FERPE_RS02440 | -
O3-acetyl-L-serine:hydrogen-sulfide 2-amino-2-carboxyethyltransferase | H2S + O-Acetyl-L-serine -> Acetate + L-Cysteine | cytosol | 2.5.1.47, 2.5.1.65 | FERPE_RS02545 and FERPE_RS03465 | -
L-Cysteine hydrogen-sulfide-lyase (deaminating; pyruvate-forming) | H2O + L-Cysteine <-> NH3 + Pyruvate + H+ + H2S | cytosol | 4.1.99.1, 4.4.1.1, 4.4.1.28 | FERPE_RS01260 | -

Subsystem: Cysteine and methionine metabolism